Reactions with no subsystem in an organism or community that the file does not name
Subsystem of JX_bin_40_pep (JianfengLiu1/Biohydrogen_GEMs_iMeta), a genome-scale metabolic model of an organism or community that the file does not name. It holds 138 reactions and 3 genes.

reaction | equation | compartment | EC | gene rule | PMID
NADH oxidase | H+ + NADH + O2 => Hydrogen peroxide + NAD+ | cytosol | 1.6.3.1, 1.6.3.3 | JX_bin_40_GM000022 or JX_bin_40_GM000635 | -
Urease | H2O + Urea => CO2 + 2 Ammonia | cytosol | - | - | -
(R)-Propane-1,2-diol exchange | (R)-Propane-1,2-diol <=> | extracellular space | - | - | -
(S)-Propane-1,2-diol exchange | (S)-Propane-1,2-diol <=> | extracellular space | - | - | -
1,3-Propanediol exchange | 1,3-Propanediol <=> | extracellular space | - | - | -
Meso-2,6-Diaminoheptanedioate exchange | Meso-2,6-Diaminoheptanedioate <=> | extracellular space | - | - | -
4 Aminobenzoate exchange | 4-Aminobenzoate <=> | extracellular space | - | - | -
EX_5mdru1p_e | 5-Methylthio-5-deoxy-D-ribulose 1-phosphate <=> | extracellular space | - | - | -
6 Phospho D gluconate exchange | 6-Phospho-D-gluconate <=> | extracellular space | - | - | -
L-alanine-D-glutamate-meso-2,6-diaminoheptanedioate-D-alanine exchange | L-alanine-D-glutamate-meso-2,6-diaminoheptanedioate-D-alanine <=> | extracellular space | - | - | -
L-alanine-D-glutamate-meso-2,6-diaminoheptanedioate exchange | L-alanine-D-glutamate-meso-2,6-diaminoheptanedioate <=> | extracellular space | - | - | -
Alpha L Arabinan exchange | Alpha L Arabinan <=> | extracellular space | - | - | -
EX_abg4_e | 4-aminobenzoate-glutamate <=> | extracellular space | - | - | -
L Arabinitol exchange | L Arabinitol <=> | extracellular space | - | - | -
L Arabinitol exchange | L Arabinitol <=> | extracellular space | - | - | -
Acetaldehyde exchange | Acetaldehyde <=> | extracellular space | - | - | -
N-Acetylneuraminate exchange | N-Acetylneuraminate <=> | extracellular space | - | - | -
Adenine exchange | Adenine <=> | extracellular space | - | - | -
L-Alanine exchange | L-Alanine <=> | extracellular space | - | - | -
N-Acetyl-D-glucosamine(anhydrous)N-Acetylmuramic acid exchange | N-Acetyl-D-glucosamine(anhydrous)N-Acetylmuramic acid <=> | extracellular space | - | - | -
L-Arabinose exchange | L-Arabinose <=> | extracellular space | - | - | -
L-Arginine exchange | L-Arginine <=> | extracellular space | - | - | -
L-Asparagine exchange | L-Asparagine <=> | extracellular space | - | - | -
L-Aspartate exchange | L-Aspartate <=> | extracellular space | - | - | -
Benzoate exchange | Benzoate <=> | extracellular space | - | - | -
Calcium exchange | Calcium <=> | extracellular space | 3.6.3.8 | - | -
Cellobiose exchange | Cellobiose <=> | extracellular space | - | - | -
Cys-Gly exchange | Cys Gly <=> | extracellular space | - | - | -
EX ch4s LPAREN e RPAREN | Methanethiol <=> | extracellular space | - | - | -
Choline exchange | Choline <=> | extracellular space | - | - | -
EX chols LPAREN e RPAREN | Choline sulfate <=> | extracellular space | - | - | -
Citrate exchange | Citrate <=> | extracellular space | - | - | -
L-Citrulline exchange | L-Citrulline <=> | extracellular space | - | - | -
Chloride exchange | Chloride <=> | extracellular space | - | - | -
CO2 exchange | CO2 <=> | extracellular space | - | - | -
EX co LPAREN e RPAREN | Carbon monoxide <=> | extracellular space | - | - | -
EX coa LPAREN e RPAREN | CoA <=> | extracellular space | - | - | -
Co2+ exchange | Co2+ <=> | extracellular space | - | - | -
Cu2+ exchange | Copper <=> | extracellular space | - | - | -
L-Cysteine exchange | L-Cysteine <=> | extracellular space | - | - | -
Deoxycytidine exchange | Deoxycytidine <=> | extracellular space | - | - | -
Deoxy D Ribose exchange | Deoxyribose <=> | extracellular space | - | - | -
Ethanol exchange | Ethanol <=> | extracellular space | - | - | -
Exchange of Flavin adenine dinucleotide oxidized | FAD <=> | extracellular space | - | - | -
Fe2+ exchange | Fe2+ <=> | extracellular space | - | - | -
Fe3+ exchange | Iron (Fe3+) <=> | extracellular space | - | - | -
Fe(III)dicitrate exchange | Fe(III)dicitrate <=> | extracellular space | - | - | -
Ferrypyoverdine  P putida KT2440 specific  exchange | Ferrypyoverdine P putida KT2440 specific <=> | extracellular space | - | - | -
EX fol LPAREN e RPAREN | Folate <=> | extracellular space | - | - | -
Sn-Glycero-3-phosphoethanolamine exchange | Sn-Glycero-3-phosphoethanolamine <=> | extracellular space | - | - | -
Glycerophosphoglycerol exchange | Glycerophosphoglycerol <=> | extracellular space | - | - | -
Beta D-Galactose exchange | Beta D-Galactose <=> | extracellular space | - | - | -
D-Galactose exchange | D-Galactose <=> | extracellular space | - | - | -
D-Galacturonate exchange | D-Galacturonate <=> | extracellular space | - | - | -
D-Glucose exchange | D-Glucose <=> | extracellular space | - | - | -
EX_glc__aD_e | Alpha D-glucose <=> | extracellular space | - | - | -
L-Glutamine exchange | L-Glutamine <=> | extracellular space | - | - | -
L-Glutamate exchange | L-Glutamate <=> | extracellular space | - | - | -
Glycine exchange | Glycine <=> | extracellular space | - | - | -
Glycine betaine exchange | Glycine betaine <=> | extracellular space | - | - | -
Glycerol 3-phosphate exchange | Glycerol 3-phosphate <=> | extracellular space | - | - | -
Reduced glutathione exchange | Reduced glutathione <=> | extracellular space | - | - | -
Guanine exchange | Guanine <=> | extracellular space | - | - | -
Hydrogen peroxide exchange | Hydrogen peroxide <=> | extracellular space | - | - | -
H2O exchange | H2O <=> | extracellular space | - | - | -
Hydrogen sulfide exchange | Hydrogen sulfide <=> | extracellular space | - | - | -
H+ exchange | H+ <=> | extracellular space | - | - | -
EX_ham_e | Hydroxylamine <=> | extracellular space | - | - | -
L-Histidine exchange | L-Histidine <=> | extracellular space | - | - | -
L-Homoserine exchange | L-Homoserine <=> | extracellular space | - | - | -
Hypoxanthine exchange | Hypoxanthine <=> | extracellular space | - | - | -
L-Isoleucine exchange | L-Isoleucine <=> | extracellular space | - | - | -
K+ exchange | Potassium <=> | extracellular space | - | - | -
Lactose exchange | Lactose <=> | extracellular space | - | - | -
L-Leucine exchange | L-Leucine <=> | extracellular space | - | - | -
Lipoate exchange | Lipoate <=> | extracellular space | - | - | -
L-Lysine exchange | L-Lysine <=> | extracellular space | - | - | -
L-Malate exchange | L-Malate <=> | extracellular space | - | - | -
Maltose exchange | Maltose <=> | extracellular space | - | - | -
EX malthp LPAREN e RPAREN | Maltoheptaose <=> | extracellular space | - | - | -
Maltohexaose exchange | Maltohexaose <=> | extracellular space | - | - | -
Maltotriose exchange | Maltotriose <=> | extracellular space | - | - | -
D Mannose 1 phosphate exchange | D-Mannose 1-phosphate <=> | extracellular space | - | - | -
Melibiose exchange | Melibiose <=> | extracellular space | - | - | -
Methanol exchange | Methanol <=> | extracellular space | - | - | -
D-Methionine exchange | D-Methionine <=> | extracellular space | - | - | -
L-Methionine exchange | L-Methionine <=> | extracellular space | - | - | -
Mg exchange | Magnesium <=> | extracellular space | - | - | -
Mn2+ exchange | Manganese <=> | extracellular space | - | - | -
Nitrous oxide exchange | Nitrous oxide <=> | extracellular space | - | - | -
Nicotinate exchange | Nicotinate <=> | extracellular space | - | - | -
Nicotinamide exchange | Nicotinamide <=> | extracellular space | - | - | -
Ammonia exchange | Ammonium <=> | extracellular space | - | - | -
NMN exchange | NMN <=> | extracellular space | - | - | -
Nitrite exchange | Nitrite <=> | extracellular space | - | - | -
Nitrate exchange | Nitrate <=> | extracellular space | - | - | -
Nitric oxide exchange | Nitric oxide <=> | extracellular space | - | - | -
O2 exchange | O2 <=> | extracellular space | - | - | -
Octadecenoate (n-C18:1) exchange | Octadecenoate (n-C18:1) <=> | extracellular space | - | - | -
Phenylacetaldehyde exchange | Phenylacetaldehyde <=> | extracellular space | - | - | -
Phenethylamine exchange | Phenethylamine <=> | extracellular space | - | - | -
Phosphoenolpyruvate exchange | Phosphoenolpyruvate <=> | extracellular space | - | - | -
L-Phenylalanine exchange | L-Phenylalanine <=> | extracellular space | - | - | -
Phosphate exchange | Phosphate <=> | extracellular space | - | - | -
(R)-Pantothenate exchange | (R)-Pantothenate <=> | extracellular space | - | - | -
Propanoyl phosphate exchange | Propanoyl phosphate <=> | extracellular space | - | - | -
L-Proline exchange | L-Proline <=> | extracellular space | - | - | -
Putrescine exchange | Putrescine <=> | extracellular space | - | - | -
Pyoverdine  P putida specific  exchange | Pyoverdine P putida specific <=> | extracellular space | - | - | -
D-Ribose exchange | D-Ribose <=> | extracellular space | - | - | -
Riboflavin exchange | Riboflavin C17H20N4O6 <=> | extracellular space | - | - | -
D-Sorbitol exchange | D-Sorbitol <=> | extracellular space | - | - | -
L-Serine exchange | L-Serine <=> | extracellular space | - | - | -
Sulfite exchange | Sulfite <=> | extracellular space | - | - | -
Spermidine exchange | Spermidine <=> | extracellular space | - | - | -
Succinate exchange | Succinate <=> | extracellular space | - | - | -
EX_tagur_e | D-Tagaturonate <=> | extracellular space | - | - | -
L-tartrate exchange | L-tartrate <=> | extracellular space | - | - | -
Thiamin exchange | Thiamin <=> | extracellular space | - | - | -
L-Threonine exchange | L-Threonine <=> | extracellular space | - | - | -
L-Tryptophan exchange | L-Tryptophan <=> | extracellular space | - | - | -
L-Tyrosine exchange | L-Tyrosine <=> | extracellular space | - | - | -
EX_uaccg_e | UDP-N-acetyl-3-O-(1-carboxyvinyl)-D-glucosamine <=> | extracellular space | - | - | -
Undecaprenyl diphosphate exchange | Undecaprenyl diphosphate <=> | extracellular space | - | - | -
Undecaprenyl phosphate exchange | Undecaprenyl phosphate <=> | extracellular space | - | - | -
Uracil exchange | Uracil <=> | extracellular space | - | - | -
Urea exchange | Urea <=> | extracellular space | - | - | -
L-Valine exchange | L-Valine <=> | extracellular space | - | - | -
Xanthine exchange | Xanthine <=> | extracellular space | - | - | -
Xylotriose exchange | Xylotriose <=> | extracellular space | - | - | -
D-Xylose exchange | D-Xylose <=> | extracellular space | - | - | -
Xylan (4 backbone units, 1 glcur side chain) exchange | Xylan (4 backbone units, 1 glcur side chain) <=> | extracellular space | - | - | -
Xylobiose exchange | Xylobiose <=> | extracellular space | - | - | -
Zinc exchange | Zinc <=> | extracellular space | - | - | -
2-aceto-2-hydroxybutanoate synthase | 2-(alpha-Hydroxyethyl)thiamine diphosphate + 2-Oxobutanoate => (S)-2-Aceto-2-hydroxybutanoate + H+ + Thiamine diphosphate | cytosol | - | JX_bin_40_GM000262 | -
Pyruvate acetaldehydetransferase (decarboxylating) | 2 H+ + Pyruvate + Thiamine diphosphate => 2-(alpha-Hydroxyethyl)thiamine diphosphate + CO2 | cytosol | - | JX_bin_40_GM000262 | -
Acetolactate synthase | 2-(alpha-Hydroxyethyl)thiamine diphosphate + Pyruvate => (S)-2-Acetolactate + H+ + Thiamine diphosphate | cytosol | - | JX_bin_40_GM000262 | -
Biomass reaction | 0.000223 10-Formyltetrahydrofolate + 0.513689 L-Alanine + 0.000223 S-Adenosyl-L-methionine + 0.295792 L-Arginine + 0.241055 L-Asparagine + 0.241055 L-Aspartate + 54.1248 ATP + 0.005205 Calcium + 0.005205 Chloride + 0.000576 CoA + 0.0001 Co2+ + 0.133508 CTP + 0.000709 Copper + 0.09158 L-Cysteine + 0.026166 DATP + 0.027017 DCTP + 0.027017 DGTP + 0.026166 DTTP + 0.000223 FAD + 0.006715 Fe2+ + 0.007808 Iron (Fe3+) + 0.26316 L-Glutamine + 0.26316 L-Glutamate + 0.612638 Glycine + 0.215096 GTP + 48.6015 H2O + 0.094738 L-Histidine + 0.290529 L-Isoleucine + 0.195193 Potassium + 0.450531 L-Leucine + 0.343161 L-Lysine + 0.153686 L-Methionine + 0.008675 Magnesium + 0.000223 5,10-Methylenetetrahydrofolate + 0.000691 Manganese + 0.0001 Menaquinol 8 + 0.001831 NAD+ + 0.000447 NADP+ + 0.185265 L-Phenylalanine + 0.221055 L-Proline + 0.000223 Pyridoxal 5'-phosphate + 0.000223 Riboflavin C17H20N4O6 + 0.215792 L-Serine + 0.004338 Sulfate + 0.000223 5,6,7,8-Tetrahydrofolate + 0.000223 Thiamine diphosphate + 0.253687 L-Threonine + 0.056843 L-Tryptophan + 0.137896 L-Tyrosine + 0.1 Undecaprenyl-diphospho-N-acetylmuramoyl-(N-acetylglucosamine)-L-ala-D-glu-meso-2,6-diaminopimeloyl-D-ala-D-ala + 0.144104 UTP + 0.423162 L-Valine + 0.000341 Zinc => 53.95 ADP + 53.95 H+ + 53.9457 Phosphate + 0.773903 Diphosphate | cytosol | - | - | -